Pathway: Nitrogen cycle - Tarenaya hassleriana (spider flower)
KEGG pathway thj01310
Organism: Tarenaya hassleriana (spider flower) (Eukaryotes > Plants > Eudicots > Caper family)
The steps and any description are KEGG's general ones. This genome's genes are matched to them by orthology.
Class: Pathway map

## Assimilatory nitrate reduction, nitrate => ammonia (module M00531, complete in this genome)
(1) Nitrate => Nitrite. Nitrite + NAD+ + H2O <=> Nitrate + NADH + H+ (R00794, EC 1.7.1.1, 1.7.1.2). Catalysed by nitrate reductase (NAD(P)H): 104813138, 104813644, 104817024. Alternatively: Nitrite + NADP+ + H2O <=> Nitrate + NADPH + H+ (R00796, EC 1.7.1.2, 1.7.1.3). Catalysed by nitrate reductase (NAD(P)H): 104813138, 104813644, 104817024.
(2) Nitrite => Ammonia. Ammonia + 2 H2O + 6 Oxidized ferredoxin <=> Nitrite + 6 Reduced ferredoxin + 6 H+ (R00790, EC 1.7.7.1). Catalysed by ferredoxin-nitrite reductase: 104807271, 104819578.

## Modules complete in this genome
Assimilatory nitrate reduction, nitrate => ammonia (M00531)
